One subsystem of Path2Models BMID000000141118, a genome-scale metabolic model of Rhodoferax ferrireducens (strain DSM 15236 / ATCC BAA-621 / T118): 4 reactions and 2 genes.
The model assigns no subsystems; reactions are grouped by the KEGG pathway of their KEGG reaction, so a group may be only a fragment of its pathway. Arrows are two-way because the pipeline did not curate directions.

reaction | equation | compartment | EC | gene rule | PMID
R06883 | H2O + 1,2-bis(4-hydroxyphenyl)propan-2-ol + NAD(+) <-> H(+) + NADH(2-) + bisphenol A + dioxygen | intracellular | 1.14.-.- | Rfer_0298 or Rfer_4141 | -
R06888 | H2O + 2,3-Bis(4-hydroxyphenyl)-1,2-propanediol + NAD(+) <-> H(+) + NADH(2-) + 2,2-bis(4-hydroxyphenyl)-1-propanol + dioxygen | intracellular | 1.14.-.- | Rfer_0298 or Rfer_4141 | -
R09102 | Bis(4-hydroxyphenyl)methane <-> Bis(4-hydroxyphenyl)methanol | intracellular | 1.14.-.- | Rfer_0298 or Rfer_4141 | -
R09104 | 4,4'-Dihydroxybenzophenone <-> 4-Hydroxyphenyl-4-hydroxybenzoate | intracellular | 1.14.-.- | Rfer_0298 or Rfer_4141 | -

Subsystem: Bisphenol degradation